One subsystem of AGORA2 Salmonella enterica subsp enterica serovar Typhi str P stx 12, a genome-scale metabolic model of Salmonella enterica subsp enterica serovar Typhi str P stx 12, version 2.01: 16 reactions and 35 genes.

1. S Propane 1 2 diol dehydratase, EC 4.2.1.28
   (S)-propane-1,2-diol => H2O + Propanal  (cytosol)
   Genes: STBHUCCB_RS04210 or (WP_001090601.1 or STBHUCCB_RS04200) or (STBHUCCB_RS04205 or WP_000405054.1)

2. 2-Hydroxybutyrate:NAD+ Oxidoreductase, EC 1.1.1.27
   2-Hydroxybutyrate + NAD+ <=> 2-Oxobutanoate + H+ + NADH  (cytosol)
   Genes: STBHUCCB_RS19460

3. 2-Oxobutanoate formate lyase, EC 2.3.1.54
   2-Oxobutanoate + CoA => Formate + Propanoyl-CoA  (cytosol)
   Genes: (STBHUCCB_RS10430 or STBHUCCB_RS16035 or STBHUCCB_RS10005) or STBHUCCB_RS16035

4. 2-Methylcitrate Synthase, EC 2.3.3.5
   H2O + Oxaloacetate + Propanoyl-CoA => 2-methylcitrate(3-) + CoA + H+  (cytosol)
   Genes: (STBHUCCB_RS12695 or WP_000132750.1) or STBHUCCB_RS20905

5. 2-methylcitrate dehydratase, EC 4.2.1.79
   2-methylcitrate(3-) => (Z)-but-2-ene-1,2,3-tricarboxylate + H2O  (cytosol)
   Genes: STBHUCCB_RS12690 or WP_001272711.1

6. 2-methylisocitrate dehydratase, EC 4.2.1.99
   (Z)-but-2-ene-1,2,3-tricarboxylate + H2O => (2S,3R)-3-hydroxybutane-1,2,3-tricarboxylate  (cytosol)

7. methylisocitrate lyase, EC 4.1.3.30
   (2S,3R)-3-hydroxybutane-1,2,3-tricarboxylate <=> Pyruvate + Succinate  (cytosol)
   Genes: STBHUCCB_RS12700

8. Malonyl CoA pyruvate carboxytransferase
   Malonyl-CoA + Pyruvate <=> Acetyl-CoA + Oxaloacetate  (cytosol)
   Genes: STBHUCCB_RS22875

9. S 2 Methyl 3 oxopropanoyl CoA pyruvate carboxyltransferase
   (S)-methylmalonyl-CoA(5-) + Pyruvate <=> Oxaloacetate + Propanoyl-CoA  (cytosol)
   Genes: STBHUCCB_RS22875

10. Phosphate acetyltransferase, EC 2.3.1.8
   phosphate + Propanoyl-CoA => CoA + Propanoyl phosphate  (cytosol)
   Genes: WP_000086690.1 or WP_000582913.1 or STBHUCCB_RS02675

11. Propionate kinase, EC 2.7.2.1
   ADP + Propanoyl phosphate <=> ATP + Propionate  (cytosol)
   Genes: (STBHUCCB_RS16040 or STBHUCCB_RS02680 or WP_000095689.1) or (STBHUCCB_RS16040 or WP_000120652.1 or WP_001001859.1) or STBHUCCB_RS04125 or (STBHUCCB_RS16040 or WP_001001859.1 or WP_000120652.1)

12. Acetate Coenzyme A Ligase (ADP-Forming), EC 6.2.1.13
   ATP + CoA + Propionate => ADP + phosphate + Propanoyl-CoA  (cytosol)
   Genes: (WP_000010226.1 or STBHUCCB_RS12685) and (STBHUCCB_RS21265 or WP_000083869.1)

13. Acetyl Coenzyme A Synthase (Propionate), EC 6.2.1.17
   ATP + CoA + Propionate => AMP + Propanoyl-CoA + Diphosphate  (cytosol)
   Genes: WP_000010226.1 or STBHUCCB_RS12685

14. 3-Hydroxypropionate Dehydrogenase, EC 1.1.1.59
   3-hydroxypropionate + NAD+ <=> H+ + 3-oxopropanoate + NADH  (cytosol)
   Genes: STBHUCCB_RS07300

15. 3-Oxopropanoate:NADP+ oxidoreductase (decarboxylating, CoA-acetylating)
   CoA + 3-oxopropanoate + NADP+ <=> H+ + Malonyl-CoA + NADPH  (cytosol)
   Genes: WP_000799940.1 or WP_001289141.1 or STBHUCCB_RS20245

16. Acetoacetyl Coenzyme A:Acetate Coa-Transferase, EC 6.2.1.16
   Acetoacetate + ATP + CoA => Acetoacetyl-CoA + AMP + Diphosphate  (cytosol)
   Genes: unknown gene and (STBHUCCB_RS05425 or WP_000758418.1)

Genes: STBHUCCB_RS04210, WP_001090601.1, STBHUCCB_RS04200, STBHUCCB_RS04205, WP_000405054.1, STBHUCCB_RS19460, STBHUCCB_RS07300, STBHUCCB_RS05425, WP_000758418.1, WP_000010226.1, STBHUCCB_RS12685, STBHUCCB_RS21265, WP_000083869.1, STBHUCCB_RS22875, STBHUCCB_RS12690, WP_001272711.1, STBHUCCB_RS12700, STBHUCCB_RS12695, WP_000132750.1, STBHUCCB_RS20905, WP_000799940.1, WP_001289141.1, STBHUCCB_RS20245, STBHUCCB_RS10430, STBHUCCB_RS16035, STBHUCCB_RS10005, STBHUCCB_RS16040, STBHUCCB_RS02680, WP_000095689.1, WP_000120652.1, WP_001001859.1, STBHUCCB_RS04125, WP_000086690.1, WP_000582913.1, STBHUCCB_RS02675

Subsystem: Propanoate metabolism